One subsystem of SRR9205694.asm1 (Gibbons-Lab/2021_microbiome_course_data), a genome-scale metabolic model of an organism or community that the file does not name: 91 reactions and 75 genes.
The model file names no subsystems; reactions are grouped by the subsystem or pathway that their identifiers have in BiGG, VMH, KEGG or MetaCyc, so a group may be only a fragment of its pathway.

- (S)-Propane-1,2-diol [extracellular space] <=> (S)-Propane-1,2-diol [cytosol]. S-Propane-1,2-diol facilitated transport, no gene assigned.
- H+ + L-Lactaldehyde + NADH <=> (S)-Propane-1,2-diol + NAD+ in the cytosol. Lacaldehyde reductase (S-propane-1,2-diol forming) (EC 1.1.1.77), encoded by k141_64_27.
- (S)-Propane-1,2-diol => H2O + Propanal in the cytosol. Propanediol dehydratase (EC 4.2.1.28), no gene assigned.
- H2O + NADP+ + Propanal => 2 H+ + NADPH + Propionate (n-C3:0) in the cytosol. Aldehyde dehydrogenase (propanal, NADP), encoded by k141_54_16.
- ATP + CoA + Propionate (n-C3:0) => ADP + Phosphate + Propanoyl-CoA in the cytosol. Acetate-CoA ligase (ADP-forming) (EC 6.2.1.13), encoded by k141_19_50.
- Propanoyl-CoA + Succinate => Propionate (n-C3:0) + Succinyl-CoA in the cytosol. Propanoyl-CoA: succinate CoA-transferase (EC 2.8.3.1), encoded by k141_35_61.
- ADP + Propanoyl phosphate <=> ATP + Propionate (n-C3:0) in the cytosol. Propionate kinase (EC 2.7.2.15), encoded by k141_4_61.
- Succinyl-CoA => (S)-Methylmalonyl-CoA in the cytosol. Methylmalonyl-CoA mutase, encoded by k141_54_17.
- H+ + (S)-Methylmalonyl-CoA => CO2 + Propanoyl-CoA in the cytosol. Methylmalonyl-CoA decarboxylase (EC 4.1.1.41, 4.1.1.9), encoded by k141_50_104.
- Phosphate + Propanoyl-CoA => CoA + Propanoyl phosphate in the cytosol. Phosphate acetyltransferase (EC 2.3.1.222, 2.3.1.8), encoded by k141_54_89.
- (R)-Methylmalonyl-CoA <=> (S)-Methylmalonyl-CoA in the cytosol. Methylmalonyl-CoA epimerase (EC 5.1.99.1), encoded by k141_50_105.
- Succinyl-CoA => (R)-Methylmalonyl-CoA in the cytosol. Methylmalonyl-CoA mutase (EC 5.4.99.2), encoded by k141_54_17 or (k141_54_17 and k141_54_18).
- 3-Methylbutanoic acid + Succinyl-CoA <=> Isovaleryl-CoA + Succinate in the cytosol. 3-oxoacid CoA-transferase (Succinyl-CoA: 3-methylbutanoate), encoded by k141_35_61 or k141_58_4.
- 3-Hydroxypropanal + H+ + NADPH <=> 1,3-Propanediol + NADP+ in the cytosol. 1,3-propanediol dehydrogenase, encoded by k141_54_16.
- 1,4-alpha-D-glucan => Maltohexaose in the cytosol. Alpha-amylase, encoded by k141_26_177.
- Maltose + Maltohexaose => D-Glucose + Maltoheptaose in the cytosol. Amylomaltase (maltohexaose) (EC 2.4.1.25), encoded by k141_29_19.
- H2O + Maltoheptaose => D-Glucose + Maltohexaose in the cytosol. Maltodextrin glucosidase (maltoheptaose) (EC 3.2.1.20), encoded by k141_29_29.
- H2O + Maltohexaose => D-Glucose + Maltopentaose in the cytosol. Maltodextrin glucosidase (maltohexaose) (EC 3.2.1.20), encoded by k141_29_29.
- Maltose + Maltopentaose => D-Glucose + Maltohexaose in the cytosol. Amylomaltase (maltopentaose) (EC 2.4.1.25), encoded by k141_29_19.
- H2O + Maltopentaose => D-Glucose + Maltotetraose in the cytosol. Maltodextrin glucosidase (maltopentaose) (EC 3.2.1.20, 3.2.1.74), encoded by k141_29_29.
- Maltose + Maltotetraose => D-Glucose + Maltopentaose in the cytosol. Amylomaltase (maltotetraose) (EC 2.4.1.25), encoded by k141_29_19.
- H2O + Maltotetraose => D-Glucose + Maltotriose in the cytosol. Maltodextrin glucosidase (maltotetraose), encoded by k141_29_29.
- Maltose + Maltotriose => D-Glucose + Maltotetraose in the cytosol. Amylomaltase (maltotriose) (EC 2.4.1.25), encoded by k141_29_19.
- H2O + Maltotriose => D-Glucose + Maltose in the cytosol. Maltodextrin glucosidase (maltotriose) (EC 3.2.1.20), encoded by k141_29_29 or k141_33_137.
- Trehalose <=> Maltose in the cytosol. Maltose trehalose isomerase (EC 5.4.99.16), encoded by k141_29_27.
- N-acetylmuramate 6-phosphate + H2O => N-Acetyl-D-glucosamine 6-phosphate + D-Lactate in the cytosol. N-acetylmuramate 6-phosphate hydrolase (EC 4.2.1.126), encoded by k141_54_22.
- N-Acetyl-D-mannosamine 6-phosphate <=> N-Acetyl-D-glucosamine 6-phosphate in the cytosol. N-acetylmannosamine 6-phosphate epimerase (EC 5.1.3.9), no gene assigned.
- Methanol + NAD+ <=> Formaldehyde + H+ + NADH in the cytosol. Alcohol dehydrogenase (methanol) (EC 1.1.1.244), encoded by k141_49_54 or k141_64_27.
- D-Glyceraldehyde + H+ + NADH <=> Glycerol + NAD+ in the cytosol. Alcohol dehydrogenase (glycerol) (EC 1.1.1.21, 1.1.1.72), encoded by k141_19_136 or k141_64_27.
- ATP + Glycerol => ADP + Glycerol 3-phosphate + H+ in the cytosol. Glycerol kinase (EC 2.7.1.30), encoded by k141_44_76.
- Glycerol 3-phosphate + NADP+ <=> Dihydroxyacetone phosphate + H+ + NADPH in the cytosol. Glycerol-3-phosphate dehydrogenase (NADP) (EC 1.1.1.94), encoded by k141_19_3.
- Dihydroxyacetone phosphate + H2O => Dihydroxyacetone + Phosphate in the cytosol. Alkaline phosphatase (EC 3.1.3.1, 3.1.3.2), encoded by k141_49_29 or k141_50_20 or k141_59_4.
- Dihydroxyacetone + Phosphoenolpyruvate => Dihydroxyacetone phosphate + Pyruvate in the cytosol. Dihydroxyacetone phosphotransferase (EC 2.7.1.121), encoded by k141_39_62 or (k141_39_61 and k141_39_62).
- L-Rhamnulose 1-phosphate <=> Dihydroxyacetone phosphate + L-Lactaldehyde in the cytosol. Rhamnulose-1-phosphate aldolase (EC 4.1.2.19), encoded by k141_64_25 or k141_64_29.
- D-Tagatose 1,6-biphosphate <=> Dihydroxyacetone phosphate + Glyceraldehyde 3-phosphate in the cytosol. Tagatose-bisphosphate aldolase (EC 4.1.2.40), encoded by k141_35_321.
- Butanol + NAD+ <=> Butanal + H+ + NADH in the cytosol. Alcohol dehydrogenase (butanol) (EC 1.1.1.-), encoded by k141_64_27.
- Butanal + H2O + NAD+ => Butyrate (n-C4:0) + 2 H+ + NADH in the cytosol. Aldehyde dehydrogenase (butanal, NAD), no gene assigned.
- N-Acetyl-D-mannosamine + ATP => N-Acetyl-D-mannosamine 6-phosphate + ADP + H+ in the cytosol. N-acetyl-D-mannosamine kinase (EC 2.7.1.60), encoded by k141_35_412.
- L-Arabinose <=> L-Ribulose in the cytosol. L-arabinose isomerase (EC 5.3.1.4, 5.3.1.5), no gene assigned.
- ATP + L-Ribulose => ADP + H+ + L-Ribulose 5-phosphate in the cytosol. L-ribulokinase (L-ribulose) (EC 2.7.1.16), encoded by k141_44_148.
- L-Ribulose 5-phosphate <=> D-Xylulose 5-phosphate in the cytosol. L-ribulose-phosphate 4-epimerase (EC 5.1.3.4), encoded by k141_54_112.
- 6-Phospho-beta-D-glucosyl-(1,4)-D-glucose + H2O => D-Glucose 6-phosphate + D-Glucose in the cytosol. 6-phospho-beta-glucosidase, no gene assigned.
- D-Glucose 1-phosphate <=> D-Glucose 6-phosphate in the cytosol. Phosphoglucomutase (EC 5.4.2.2, 5.4.2.5, 5.4.2.8), encoded by k141_44_188 or k141_44_22 or k141_50_20 or k141_50_61.
- Cyclic diguanosine monophosphate + H2O => 5-Phosphoguanylyl(3->5)guanosine + H+ in the cytosol. 3,5-cyclic-nucleotide phosphodiesterase, encoded by k141_35_413 or k141_35_421 or k141_53_54 or k141_53_67.
- D-tartrate => H2O + Oxaloacetate in the cytosol. D(-)-tartrate dehydratase (EC 4.2.1.81), encoded by k141_35_320.
- D-Fructose 1-phosphate + H2O => D-Fructose + Phosphate in the cytosol. D-fructose 1-phosphate phosphatase, encoded by k141_50_20.
- ATP + D-Fructose => ADP + D-Fructose 6-phosphate + H+ in the cytosol. Hexokinase (D-fructose:ATP) (EC 2.7.1.1, 2.7.1.4), encoded by k141_19_104 or k141_35_388 or k141_35_412 or k141_35_497.
- D-Fructose 6-phosphate + H2O => D-Fructose + Phosphate in the cytosol. D-fructose 6-phosphate phosphatase, encoded by k141_50_20.
- D-Mannitol 1-phosphate + NAD+ <=> D-Fructose 6-phosphate + H+ + NADH in the cytosol. Mannitol-1-phosphate 5-dehydrogenase (EC 1.1.1.17), encoded by k141_44_15.
- D-Mannose 6-phosphate <=> D-Fructose 6-phosphate in the cytosol. Mannose-6-phosphate isomerase (EC 5.3.1.8), encoded by k141_29_15 or k141_49_84.
- NAD+ + D-Sorbitol 6-phosphate <=> D-Fructose 6-phosphate + H+ + NADH in the cytosol. Sorbitol-6-phosphate dehydrogenase (EC 1.1.1.140), no gene assigned.
- H2O + Sucrose 6-phosphate => D-Fructose + D-Glucose 6-phosphate in the cytosol. Beta-fructofuranosidase (EC 3.2.1.26), no gene assigned.
- ATP + D-Fructose 1-phosphate => ADP + D-Fructose 1,6-bisphosphate + H+ in the cytosol. Fructose-1-phosphate kinase (EC 2.7.1.56), encoded by k141_35_388.
- D-Glucosamine 6-phosphate + H2O => D-Fructose 6-phosphate + Ammonium in the cytosol. Glucosamine-6-phosphate deaminase (EC 3.5.99.6), encoded by k141_49_87 or k141_49_88.
- Beta D-Galactose => D-Galactose in the periplasm. Aldose-1-epimerase (EC 5.1.3.3), encoded by k141_58_22.
- H2O + Melibiose => D-Galactose + D-Glucose in the cytosol. A-galactosidase (melibiose) (EC 3.2.1.22), encoded by k141_64_6.
- ATP + D-Galactose <=> ADP + Alpha-D-Galactose 1-phosphate + H+ in the cytosol. Galactokinase (EC 2.7.1.6), encoded by k141_54_124.
- Galactitol 1-phosphate + NAD+ <=> H+ + NADH + D-Tagatose 6-phosphate in the cytosol. Galactitol-1-phosphate dehydrogenase (EC 1.1.1.251), no gene assigned.
- ATP + D-Tagatose 6-phosphate => ADP + H+ + D-Tagatose 1,6-biphosphate in the cytosol. Phosphofructokinase (EC 2.7.1.11, 2.7.1.144, 2.7.1.56), encoded by k141_19_105 or k141_50_144.
- Glycolate + Menaquinone 8 => Glyoxylate + Menaquinol 8 in the cytosol. Glycolate oxidase, no gene assigned.
- Hydroxypyruvate <=> 2-Hydroxy-3-oxopropanoate in the cytosol. Hydroxypyruvate isomerase (EC 5.3.1.22), no gene assigned.
- 2-Hydroxy-3-oxopropanoate + H+ + NADH <=> (R)-Glycerate + NAD+ in the cytosol. Tartronate semialdehyde reductase (EC 1.1.1.60), no gene assigned.
- H+ + Hydroxypyruvate + NADH => (R)-Glycerate + NAD+ in the cytosol. Hydroxypyruvate reductase (NADH) (EC 1.1.1.26, 1.1.1.29, 1.1.1.81), encoded by k141_19_41 or k141_35_212 or k141_44_117 or k141_50_55.
- H+ + Hydroxypyruvate + NADPH => (R)-Glycerate + NADP+ in the cytosol. Hydroxypyruvate reductase (NADPH) (EC 1.1.1.79, 1.1.1.81), encoded by k141_44_117.
- Myo-Inositol + O2 <=> D-Glucuronate + H2O + H+ in the cytosol. Myo-Inositol:oxygen oxidoreductase (EC 1.13.99.1), no gene assigned.
- H2O + Lactose => D-Galactose + D-Glucose in the cytosol. B-galactosidase (EC 3.2.1.108, 3.2.1.23), encoded by k141_3_69 or k141_64_94.
- H2O + Lactose => D-Galactose + D-Glucose in the periplasm. B-galactosidase (EC 3.2.1.108, 3.2.1.23), encoded by k141_35_360 or k141_3_70.
- L-Lyxose => L-Xylulose in the cytosol. Lyxose isomerase (EC 5.3.1.-), encoded by k141_64_28.
- ATP + L-Xylulose => ADP + H+ + L-Xylulose 5-phosphate in the cytosol. L-xylulokinase (EC 2.7.1.53), encoded by k141_44_148.
- L-Xylulose 5-phosphate => L-Ribulose 5-phosphate in the cytosol. L-xylulose 5-phosphate 3-epimerase (EC 5.-.-.-, 5.1.3.22), no gene assigned.
- 2-Oxobutanoate + CoA => Formate + Propanoyl-CoA in the cytosol. 2-Oxobutanoate formate lyase (EC 2.3.1.54), encoded by k141_35_379 or k141_58_17 or k141_58_18 or (k141_35_379 and k141_35_380) or (k141_35_380 and k141_58_18) or (k141_58_17 and k141_58_18).
- D-Mannose 1-phosphate <=> D-Mannose 6-phosphate in the cytosol. Phosphomannomutase (EC 5.4.2.8), encoded by k141_44_188 or k141_44_22.
- H+ + D-Lactaldehyde + NADPH => (R)-Propane-1,2-diol + NADP+ in the cytosol. Propane-1,2-diol:NADP+ 1-oxidoreductase (EC 1.1.1), encoded by k141_33_95 or k141_44_114.
- Alpha-D-Ribose 1-phosphate <=> Alpha-D-Ribose 5-phosphate in the cytosol. Phosphopentomutase (EC 5.4.2.2, 5.4.2.7), encoded by k141_44_188 or k141_44_22.
- 2-Deoxy-D-ribose 1-phosphate <=> 2-Deoxy-D-ribose 5-phosphate in the cytosol. Phosphopentomutase 2 (deoxyribose) (EC 5.4.2.7), no gene assigned.
- 2-Deoxy-D-ribose 5-phosphate => Acetaldehyde + Glyceraldehyde 3-phosphate in the cytosol. Deoxyribose-phosphate aldolase (EC 4.1.2.4), encoded by k141_35_478.
- Acetaldehyde + H2O + NADP+ => Acetate + 2 H+ + NADPH in the cytosol. Aldehyde dehydrogenase (acetaldehyde, NADP) (EC 1.2.1.-, 1.2.1.4, 1.2.1.5), encoded by k141_54_16.
- L-Rhamnose <=> L-Rhamnulose in the cytosol. L-rhamnose isomerase (EC 5.3.1.14), encoded by k141_64_28.
- ATP + L-Rhamnulose => ADP + H+ + L-Rhamnulose 1-phosphate in the cytosol. Rhamnulokinase (EC 2.7.1.5), encoded by k141_64_29.
- H2O + D-Ribulose 5-phosphate => Phosphate + D-Ribulose in the cytosol. Ribulose-5-Phosphate Phosphatase, encoded by k141_50_20.
- H2O + Sucrose => D-Fructose + D-Glucose in the cytosol. Sucrose hydrolyzing enzyme (EC 2.4.1.10, 2.4.1.4, 2.4.1.9, 3.2.1.10, 3.2.1.20, 3.2.1.26, 3.2.1.48), encoded by k141_29_28 or k141_29_29.
- H2O + Alpha,alpha'-Trehalose 6-phosphate => D-Glucose 6-phosphate + D-Glucose in the cytosol. Trehalose-6-phosphate hydrolase (EC 3.2.1.122, 3.2.1.93), encoded by k141_29_27 or k141_29_29.
- H2O + Alpha,alpha'-Trehalose 6-phosphate => Phosphate + Trehalose in the cytosol. Trehalose-phosphatase (EC 3.1.3.12), encoded by k141_4_61.
- UDPglucose <=> UDPgalactose in the cytosol. UDPglucose 4-epimerase (EC 5.1.3.2), encoded by k141_26_92 or k141_33_68 or k141_53_51.
- H2O + UDPglucose => D-Glucose 1-phosphate + 2 H+ + UMP in the periplasm. UDPglucose pyrophosphohydrolase (EC 3.6.1.45, 3.6.1.8, 3.6.1.9), no gene assigned.
- FAD + Pentanoyl-CoA <=> FADH2 + Pent-2-enoyl-CoA in the cytosol. Acyl-CoA dehydrogenase (pentanoyl-CoA), encoded by k141_50_154.
- ATP + D-Xylulose => ADP + H+ + D-Xylulose 5-phosphate in the cytosol. Xylulokinase (EC 2.7.1.17), encoded by k141_44_148.
- ATP + D-Gluconate => 6-Phospho-D-gluconate + ADP + H+ in the cytosol. Gluconokinase (EC 2.7.1.12), encoded by k141_44_148.
- 6-Phospho-D-gluconate + H2O => D-Gluconate + Phosphate in the cytosol. Phosphogluconate phosphatase, encoded by k141_50_20.
- ATP + CoA + Phenylacetic acid => AMP + Phenylacetyl-CoA + Diphosphate in the cytosol. Phenylacetate-CoA ligase (EC 6.2.1.30), encoded by k141_64_84.
- H2O + Phenylacetyl-CoA => CoA + H+ + Phenylacetic acid in the cytosol. Phenylacetyl-CoA thioesterase, no gene assigned.

Subsystem: Alternate Carbon Metabolism